One subsystem of blankName (saracardoso/Metabolic_Models), a genome-scale metabolic model of Homo sapiens: 20 reactions and 15 genes.

1. MAR02190, EC 2.3.1.199
   H+ + malonyl-CoA + palmitoyl-CoA -> 3-oxooctadecanoyl-CoA + CO2 + CoA  (cytosol)
   Genes: ELOVL5 or ELOVL1 or ELOVL4 or ELOVL3 or ELOVL7 or ELOVL6 or ELOVL2
   Evidence: PMID 16564093, 19505953, 17583696, 12032166, 11567032
   KEGG R07758; MetaNetX MNXR124433 Closed in the default model.

2. MAR02191, EC 1.1.1.330
   3-oxooctadecanoyl-CoA + H+ + NADPH -> 3-hydroxyoctadecanoyl-CoA + NADP+  (cytosol)
   Genes: HSD17B12
   Evidence: PMID 10479480, 12482854
   Rhea 35301, 35299; KEGG R07759; MetaNetX MNXR103465 Closed in the default model.

3. MAR02193, EC 4.2.1.134
   3-hydroxyoctadecanoyl-CoA -> (2E)-octadecenoyl-CoA + H2O  (cytosol)
   Genes: HACD3 or HIGD2A or HACD1 or HACD4 or HACD2
   Evidence: PMID 16564093, 4379659
   Rhea 35348, 35347; KEGG R07760 Closed in the default model.

4. MAR02194, EC 1.3.1.93
   (2E)-octadecenoyl-CoA + H+ + NADPH -> NADP+ + stearoyl-CoA  (cytosol)
   Genes: TECR or TECRL
   Evidence: PMID 12482854, 10479480
   KEGG R07761; MetaNetX MNXR97895

5. MAR02201, EC 2.3.1.199
   H+ + malonyl-CoA + stearoyl-CoA -> 3-oxoeicosanoyl-CoA + CO2 + CoA  (cytosol)
   Genes: ELOVL5 or ELOVL1 or ELOVL4 or ELOVL3 or ELOVL7 or ELOVL6 or ELOVL2
   Evidence: PMID 10479480
   MetaNetX MNXR103450

6. MAR02202, EC 1.1.1.330
   3-oxoeicosanoyl-CoA + H+ + NADPH -> 3-hydroxyeicosanoyl-CoA + NADP+  (cytosol)
   Genes: HSD17B12
   Evidence: PMID 10479480
   MetaNetX MNXR103451

7. MAR02203, EC 4.2.1.134
   3-hydroxyeicosanoyl-CoA -> (2E)-eicosenoyl-CoA + H2O  (cytosol)
   Genes: HACD3 or HIGD2A or HACD1 or HACD4 or HACD2
   Evidence: PMID 10479480
   MetaNetX MNXR103452

8. MAR02204, EC 1.3.1.93
   (2E)-eicosenoyl-CoA + H+ + NADPH -> eicosanoyl-CoA + NADP+  (cytosol)
   Genes: TECR or TECRL
   Evidence: PMID 10479480
   Rhea 39180, 39179; MetaNetX MNXR103453

9. MAR02205, EC 2.3.1.199
   eicosanoyl-CoA + H+ + malonyl-CoA -> 3-oxodocosanoyl-CoA + CO2 + CoA  (cytosol)
   Genes: ELOVL5 or ELOVL1 or ELOVL4 or ELOVL3 or ELOVL7 or ELOVL6 or ELOVL2
   Evidence: PMID 10479480, 19826053
   Rhea 35328, 35327; MetaNetX MNXR103454

10. MAR02208, EC 1.1.1.330
   3-oxodocosanoyl-CoA + H+ + NADPH -> 3-hydroxydocosanoyl-CoA + NADP+  (cytosol)
   Genes: HSD17B12
   Evidence: PMID 10479480
   Rhea 35345, 35343; MetaNetX MNXR103455

11. MAR02209, EC 4.2.1.134
   3-hydroxydocosanoyl-CoA -> (2E)-docosenoyl-CoA + H2O  (cytosol)
   Genes: HACD3 or HIGD2A or HACD1 or HACD4 or HACD2
   Evidence: PMID 10479480
   MetaNetX MNXR103456

12. MAR02210, EC 1.3.1.93
   (2E)-docosenoyl-CoA + H+ + NADPH -> docosanoyl-CoA + NADP+  (cytosol)
   Genes: TECR or TECRL
   Evidence: PMID 10479480
   Rhea 39192, 39191; MetaNetX MNXR103457

13. MAR02211, EC 2.3.1.199
   docosanoyl-CoA + H+ + malonyl-CoA -> 3-oxotetracosanoyl-CoA + CO2 + CoA  (cytosol)
   Genes: ELOVL5 or ELOVL1 or ELOVL4 or ELOVL3 or ELOVL7 or ELOVL6 or ELOVL2
   Evidence: PMID 10479480
   Rhea 36508, 36507; MetaNetX MNXR103458

14. MAR02212, EC 1.1.1.330
   3-oxotetracosanoyl-CoA + H+ + NADPH -> 3-hydroxytetracosanoyl-CoA + NADP+  (cytosol)
   Genes: HSD17B12
   Evidence: PMID 10479480
   MetaNetX MNXR103459

15. MAR02213, EC 4.2.1.134
   3-hydroxytetracosanoyl-CoA -> (2E)-tetracosenoyl-CoA + H2O  (cytosol)
   Genes: HACD3 or HIGD2A or HACD1 or HACD4 or HACD2
   Evidence: PMID 10479480
   MetaNetX MNXR103460

16. MAR02214, EC 1.3.1.93
   (2E)-tetracosenoyl-CoA + H+ + NADPH -> NADP+ + tetracosanoyl-CoA  (cytosol)
   Genes: TECR or TECRL
   Evidence: PMID 10479480
   Rhea 39204, 39203; MetaNetX MNXR103461

17. MAR02215, EC 2.3.1.199
   H+ + malonyl-CoA + tetracosanoyl-CoA -> 3-oxohexacosanoyl-CoA + CO2 + CoA  (cytosol)
   Genes: ELOVL5 or ELOVL1 or ELOVL4 or ELOVL3 or ELOVL7 or ELOVL6 or ELOVL2
   Evidence: PMID 18728184, 16036915
   Rhea 36516, 36515

18. MAR02217, EC 1.1.1.330
   3-oxohexacosanoyl-CoA + H+ + NADPH -> 3-hydroxyhexacosanoyl-CoA + NADP+  (cytosol)
   Genes: HSD17B12

19. MAR02218, EC 4.2.1.134
   3-hydroxyhexacosanoyl-CoA -> (2E)-hexacosenoyl-CoA + H2O  (cytosol)
   Genes: HACD3 or HIGD2A or HACD1 or HACD4 or HACD2

20. MAR02219, EC 1.3.1.93
   (2E)-hexacosenoyl-CoA + H+ + NADPH -> hexacosanoyl-CoA + NADP+  (cytosol)
   Genes: TECR or TECRL
   Rhea 39216, 39215

Genes: ELOVL5, ELOVL1, ELOVL4, ELOVL3, ELOVL7, ELOVL6, ELOVL2, HSD17B12, HACD3, HIGD2A, HACD1, HACD4, HACD2, TECR, TECRL

Subsystem: Fatty acid elongation (even-chain)